One subsystem of Path2Models BMID000000140512, a genome-scale metabolic model of Natrialba magadii (strain ATCC 43099 / DSM 3394 / NCIMB 2190 / MS3): 36 reactions and 75 genes.
The model assigns no subsystems; reactions are grouped by the KEGG pathway of their KEGG reaction, so a group may be only a fragment of its pathway. Arrows are two-way because the pipeline did not curate directions.

reaction | equation | compartment | EC | gene rule | PMID
Acetyl-CoA:acetyl-CoA C-acetyltransferase | CoA + acetoacetyl-CoA(4-) ⇌ 2 acetyl-CoA(4-) | intracellular | 2.3.1.16, 2.3.1.9 | NMAG_RS02800 [Nmag_0596] or NMAG_RS11890 [Nmag_2477] or NMAG_RS16050 [Nmag_3319] or NMAG_RS16490 [Nmag_3409] or NMAG_RS19350 [Nmag_4020] | -
acetyl-CoA:enzyme N6-(dihydrolipoyl)lysine S-acetyltransferase | dihydrolipoylprotein + acetyl-CoA(4-) ⇌ CoA + [Dihydrolipoyllysine-residue acetyltransferase] S-acetyldihydrolipoyllysine | intracellular | 2.3.1.12 | NMAG_RS08010 [Nmag_1666] or NMAG_RS19405 [Nmag_4032] or lpdA [Nmag_1665] or NMAG_RS08015 [Nmag_1667] or pdhA [Nmag_1668] or NMAG_RS08665 [Nmag_1804] or NMAG_RS17550 [Nmag_3630] or pdhA [Nmag_3894] or NMAG_RS18770 [Nmag_3895] or NMAG_RS19390 [Nmag_4029] or NMAG_RS19395 [Nmag_4030] | -
R03270 | H(+) + [Dihydrolipoyllysine-residue acetyltransferase] S-acetyldihydrolipoyllysine + Thiamine diphosphate ⇌ 2-Hydroxyethyl-ThPP + Enzyme N6-(lipoyl)lysine | intracellular | 1.2.4.1 | NMAG_RS08015 [Nmag_1667] or pdhA [Nmag_1668] or pdhA [Nmag_3894] or NMAG_RS18770 [Nmag_3895] or NMAG_RS19390 [Nmag_4029] or NMAG_RS19395 [Nmag_4030] or lpdA [Nmag_1665] or NMAG_RS08010 [Nmag_1666] or NMAG_RS08665 [Nmag_1804] or NMAG_RS17550 [Nmag_3630] or NMAG_RS19405 [Nmag_4032] | -
pyruvate:thiamin diphosphate acetaldehydetransferase (decarboxylating) | H(+) + H(+) + pyruvate + Thiamine diphosphate ⇌ CO(2) + 2-Hydroxyethyl-ThPP | intracellular | 1.2.4.1, 2.2.1.6, 4.1.1.1 | NMAG_RS08015 [Nmag_1667] or pdhA [Nmag_1668] or pdhA [Nmag_3894] or NMAG_RS18770 [Nmag_3895] or NMAG_RS19390 [Nmag_4029] or NMAG_RS19395 [Nmag_4030] or ilvN [Nmag_0904] or ilvB [Nmag_0905] or NMAG_RS12115 [Nmag_2521] or NMAG_RS18810 [Nmag_3903] or lpdA [Nmag_1665] or NMAG_RS08010 [Nmag_1666] or NMAG_RS08665 [Nmag_1804] or NMAG_RS17550 [Nmag_3630] or NMAG_RS19405 [Nmag_4032] or MetaCyc_GJAP_4090_MONOMER or MetaCyc_GJAP_3950_MONOMER or MetaCyc_GJAP_1694_MONOMER | -
ATP:oxaloacetate carboxy-lyase (transphosphorylating;phosphoenolpyruvate-forming) | CO(2) + ADP + phosphoenolpyruvate ⇌ ATP + oxaloacetate | intracellular | 4.1.1.49 | NMAG_RS16965 [Nmag_3507] or ppc [Nmag_0472] or MetaCyc_GJAP_3561_MONOMER | -
(S)-malate:NAD+ oxidoreductase | H(+) + NADH(2-) + oxaloacetate ⇌ NAD(+) + (S)-malate | intracellular | 1.1.1.299, 1.1.1.37, 1.1.1.38 | mdh [Nmag_1974] | -
(S)-malate hydro-lyase (fumarate-forming) | H2O + fumarate(2-) ⇌ (S)-malate | intracellular | 4.2.1.2 | NMAG_RS17385 [Nmag_3595] or MetaCyc_GJAP_3649_MONOMER | -
(S)-Malate:NADP+ oxidoreductase(oxaloacetate-decarboxylating) | CO(2) + pyruvate + NADPH ⇌ NADP(+) + (S)-malate | intracellular | 1.1.1.38, 1.1.1.39, 1.1.1.40, 4.1.1.3 | NMAG_RS02335 [Nmag_0500] or MetaCyc_GJAP_2002_MONOMER | -
(S)-malate:NAD+ oxidoreductase (decarboxylating) | NAD(+) + (S)-malate ⇌ NADH(2-) + CO(2) + pyruvate | intracellular | 1.1.1.38, 1.1.1.39, 1.1.1.40, 4.1.1.3 | NMAG_RS02335 [Nmag_0500] or MetaCyc_GJAP_2002_MONOMER | -
phosphate:oxaloacetate carboxy-lyase (adding phosphate;phosphoenolpyruvate-forming) | H(+) + oxaloacetate + phosphate ⇌ CO(2) + H2O + phosphoenolpyruvate | intracellular | 4.1.1.31 | ppc [Nmag_0472] or NMAG_RS16965 [Nmag_3507] | -
pyruvate:ferredoxin 2-oxidoreductase (CoA-acetylating) | H(+) + CO(2) + reduced ferredoxin + acetyl-CoA(4-) ⇌ CoA + oxidized ferredoxin + pyruvate | intracellular | 1.2.7.-, 1.2.7.1 | lpdA [Nmag_1665] or NMAG_RS08010 [Nmag_1666] or NMAG_RS08015 [Nmag_1667] or pdhA [Nmag_1668] or NMAG_RS08665 [Nmag_1804] or NMAG_RS17550 [Nmag_3630] or pdhA [Nmag_3894] or NMAG_RS18770 [Nmag_3895] or NMAG_RS19390 [Nmag_4029] or NMAG_RS19395 [Nmag_4030] or NMAG_RS19405 [Nmag_4032] or MetaCyc_GJAP_562_MONOMER or MetaCyc_GJAP_2420_MONOMER | -
ATP:pyruvate 2-O-phosphotransferase | pyruvate + ATP ⇌ H(+) + ADP + phosphoenolpyruvate | intracellular | 2.7.1.40 | pyk [Nmag_2605] or ndk [Nmag_0454] or ppsA [Nmag_2598] or ppsA [Nmag_3829] or MetaCyc_GJAP_2647_MONOMER | -
ATP:pyruvate,water phosphotransferase | H2O + pyruvate + ATP ⇌ 2 H(+) + AMP + phosphoenolpyruvate + phosphate | intracellular | 2.7.9.2 | ppsA [Nmag_2598] or ppsA [Nmag_3829] or pyk [Nmag_2605] or MetaCyc_GJAP_3885_MONOMER or MetaCyc_GJAP_2640_MONOMER | -
NTP:pyruvate O2-phosphotransferase | pyruvate + ribonucleoside triphosphate ⇌ ribonucleoside diphosphate + phosphoenolpyruvate | intracellular | 2.7.1.40 | pyk [Nmag_2605] or ppsA [Nmag_2598] or ppsA [Nmag_3829] | -
GTP:oxaloacetate carboxy-lyase (adding GTP;phosphoenolpyruvate-forming) | H(+) + oxaloacetate + GTP ⇌ CO(2) + GDP(2-) + phosphoenolpyruvate | intracellular | 4.1.1.32 | ppc [Nmag_0472] or NMAG_RS16965 [Nmag_3507] | -
ITP:oxaloacetate carboxy-lyase (adding ITP; phosphoenolpyruvate-forming) | H(+) + CO(2) + phosphoenolpyruvate + IDP ⇌ ITP(3-) + oxaloacetate | intracellular | 4.1.1.32, 4.1.1.49 | ppc [Nmag_0472] or NMAG_RS16965 [Nmag_3507] | -
(S)-malate:NADP+ oxidoreductase | H(+) + oxaloacetate + NADPH ⇌ NADP(+) + (S)-malate | intracellular | 1.1.1.299, 1.1.1.82 | mdh [Nmag_1974] or MetaCyc_GJAP_2002_MONOMER | -
acetyl-CoA:glyoxylate C-acetyltransferase (thioester-hydrolysing, carboxymethyl-forming) | H2O + acetyl-CoA(4-) + glyoxylate ⇌ H(+) + CoA + (S)-malate | intracellular | 2.3.3.9, 4.1.3.2 | MetaCyc_GJAP_3416_MONOMER | -
Acetaldehyde:NADP+ oxidoreductase | H2O + NADP(+) + acetaldehyde ⇌ 2 H(+) + acetate + NADPH | intracellular | 1.2.1.3, 1.2.1.4, 1.2.1.5 | NMAG_RS11175 [Nmag_2331] or NMAG_RS14080 [Nmag_2918] or NMAG_RS18500 [Nmag_3838] or NMAG_RS19510 [Nmag_4055] | -
Acetaldehyde:NAD+ oxidoreductase | H2O + acetaldehyde + NAD(+) ⇌ 2 H(+) + NADH(2-) + acetate | intracellular | 1.17.1.4, 1.2.1.18, 1.2.1.19, 1.2.1.21, 1.2.1.22, 1.2.1.24, 1.2.1.28, 1.2.1.3, 1.2.1.31, 1.2.1.32, 1.2.1.36, 1.2.1.39, 1.2.1.41, 1.2.1.46, 1.2.1.47, 1.2.1.48, 1.2.1.5, 1.2.1.69, 1.2.1.8, 1.5.1.12 | NMAG_RS11175 [Nmag_2331] or NMAG_RS14080 [Nmag_2918] or NMAG_RS18500 [Nmag_3838] or NMAG_RS19510 [Nmag_4055] or MetaCyc_GJAP_4116_MONOMER or MetaCyc_GJAP_4156_MONOMER or MetaCyc_GJAP_3897_MONOMER or MetaCyc_GJAP_822_MONOMER or MetaCyc_GJAP_2186_MONOMER or MetaCyc_GJAP_2359_MONOMER or MetaCyc_GJAP_2369_MONOMER or MetaCyc_GJAP_2504_MONOMER or MetaCyc_GJAP_2965_MONOMER or MetaCyc_GJAP_3542_MONOMER | -
ATP:acetate adenylyltransferase | H(+) + acetate + ATP ⇌ diphosphate(3-) + acetyl AMP | intracellular | 6.2.1.1 | NMAG_RS03980 [Nmag_0837] or NMAG_RS12425 [Nmag_2583] or acs [Nmag_3167] or acs [Nmag_3169] | -
acetyl adenylate:CoA acetyltransferase | H(+) + AMP + acetyl-CoA(4-) ⇌ CoA + acetyl AMP | intracellular | 6.2.1.1 | NMAG_RS03980 [Nmag_0837] or NMAG_RS12425 [Nmag_2583] or acs [Nmag_3167] or acs [Nmag_3169] | -
Acetyl phosphate phosphohydrolase | H2O + acetyl phosphate(2-) ⇌ H(+) + acetate + phosphate | intracellular | 3.6.1.7 | NMAG_RS02435 [Nmag_0520] | -
Acetate:CoA ligase (ADP-forming) | CoA + acetate + ATP ⇌ acetyl-CoA(4-) + ADP + phosphate | intracellular | 6.2.1.13 | NMAG_RS03980 [Nmag_0837] or NMAG_RS12425 [Nmag_2583] or acs [Nmag_3167] or acs [Nmag_3169] or MetaCyc_GJAP_3531_MONOMER | -
acetyl-CoA:3-methyl-2-oxobutanoate C-acetyltransferase (thioester-hydrolysing, carboxymethyl-forming) | H2O + acetyl-CoA(4-) + 3-methyl-2-oxobutanoate ⇌ H(+) + CoA + (2S)-2-isopropylmalate(2-) | intracellular | 2.3.3.13, 4.1.3.12 | NMAG_RS04325 [Nmag_0906] or MetaCyc_GJAP_922_MONOMER | -
Acetyl-CoA:carbon-dioxide ligase (ADP-forming) | H(+) + malonyl-CoA(5-) + ADP + phosphate ⇌ acetyl-CoA(4-) + ATP + bicarbonate | intracellular | 6.4.1.2 | NMAG_RS10150 [Nmag_2123] or NMAG_RS14925 [Nmag_3094] | -
Acetyl-CoA:formate C-acetyltransferase | CoA + pyruvate ⇌ acetyl-CoA(4-) + formate | intracellular | 1.97.1.4, 2.3.1.54 | lpdA [Nmag_1665] or NMAG_RS08010 [Nmag_1666] or NMAG_RS08015 [Nmag_1667] or pdhA [Nmag_1668] or NMAG_RS08665 [Nmag_1804] or NMAG_RS17550 [Nmag_3630] or pdhA [Nmag_3894] or NMAG_RS18770 [Nmag_3895] or NMAG_RS19390 [Nmag_4029] or NMAG_RS19395 [Nmag_4030] or NMAG_RS19405 [Nmag_4032] | -
acetyl-CoA:phosphate acetyltransferase | CoA + acetyl phosphate(2-) ⇌ acetyl-CoA(4-) + phosphate | intracellular | 2.3.1.8 | MetaCyc_GJAP_512_MONOMER | -
acetaldehyde:NAD+ oxidoreductase (CoA-acetylating) | H(+) + NADH(2-) + acetyl-CoA(4-) ⇌ CoA + acetaldehyde + NAD(+) | intracellular | 1.2.1.10 | MetaCyc_GJAP_4116_MONOMER or MetaCyc_GJAP_4156_MONOMER or MetaCyc_GJAP_3897_MONOMER or MetaCyc_GJAP_822_MONOMER or MetaCyc_GJAP_2186_MONOMER or MetaCyc_GJAP_2359_MONOMER or MetaCyc_GJAP_2369_MONOMER or MetaCyc_GJAP_2504_MONOMER or MetaCyc_GJAP_2965_MONOMER or MetaCyc_GJAP_3542_MONOMER | -
enzyme N6-(dihydrolipoyl)lysine:NAD+ oxidoreductase | H(+) + NADH(2-) + Enzyme N6-(lipoyl)lysine ⇌ dihydrolipoylprotein + NAD(+) | intracellular | 1.8.1.4 | lpdA [Nmag_1665] or NMAG_RS08665 [Nmag_1804] or NMAG_RS17550 [Nmag_3630] or NMAG_RS02575 [Nmag_0549] or NMAG_RS02580 [Nmag_0550] or NMAG_RS11420 [Nmag_2382] or NMAG_RS11425 [Nmag_2383] or NMAG_RS08010 [Nmag_1666] or NMAG_RS08015 [Nmag_1667] or pdhA [Nmag_1668] or pdhA [Nmag_3894] or NMAG_RS18770 [Nmag_3895] or NMAG_RS19390 [Nmag_4029] or NMAG_RS19395 [Nmag_4030] or NMAG_RS19405 [Nmag_4032] | -
(S)-Lactate:NAD+ oxidoreductase | H(+) + NADH(2-) + pyruvate ⇌ (S)-lactate + NAD(+) | intracellular | 1.1.1.27 | MetaCyc_GJAP_2002_MONOMER | -
(R)-Lactaldehyde:NAD+ 2-oxidoreductase | H2O + NAD(+) + (R)-lactaldehyde ⇌ 2 H(+) + NADH(2-) + (R)-lactate | intracellular | 1.2.1.21, 1.2.1.23 | - | -
(R)-Lactate:ferricytochrome-c 2-oxidoreductase | 2 H(+) + pyruvate + 2 ferrocytochrome c ⇌ 2 ferricytochrome c + (R)-lactate | intracellular | 1.1.2.4 | NMAG_RS02530 [Nmag_0540] or NMAG_RS09545 [Nmag_1997] | -
ATP:acetate phosphotransferase | acetyl phosphate(2-) + ADP ⇌ acetate + ATP | intracellular | 2.7.2.1, 2.7.2.15 | MetaCyc_GJAP_3308_MONOMER | -
(R)-S-Lactoylglutathione methylglyoxal-lyase (isomerizing) | methylglyoxal + glutathione ⇌ (R)-S-lactoylglutathionate(1-) | intracellular | 4.4.1.5 | NMAG_RS05670 [Nmag_1183] | -
Succinate:ubiquinone oxidoreductase | succinate(2-) + Ubiquinone ⇌ Ubiquinol + fumarate(2-) | intracellular | 1.3.5.1 | sdhC [Nmag_3125] or NMAG_RS15085 [Nmag_3126] or NMAG_RS15090 [Nmag_3127] or NMAG_RS15095 [Nmag_3128] | -

Subsystem: Pyruvate metabolism